A KEGG organism pathway
Organism: Flavobacterium sp. YJ01 (Prokaryotes > Bacteria > Bacteroidota > Flavobacterium)
Genes are placed on KEGG's reference pathway by orthology. The organism may not use every step.
Only part of this genome's gene assignments is listed here.

Reactions:
* dTDP-4-dehydro-beta-L-rhamnose => dTDP-L-rhamnose. dTDP-L-rhamnose + NADP+ <=> dTDP-4-dehydro-beta-L-rhamnose + NADPH + H+ (R02777, EC 1.1.1.133). Catalysed by dTDP-4-dehydrorhamnose reductase: rfbD (P0R33_15745).

Name of this pathway: Streptomycin biosynthesis - Flavobacterium sp. YJ01
KEGG pathway fly00521
Class: Metabolism > Biosynthesis of other secondary metabolites

Streptomycin is an aminocyclitol-aminoglycoside antibiotic produced by Streptomyces griseus. Streptomycin consists of aminocyclitol (streptidine), 6-deoxyhexose (streptose), and N-methyl-L-glucosamine moieties, which are formed by independent biosynthetic pathways. All of the moieties are derived from D-glucose. The streptidine moiety is synthesized via myo-inositol, which is then oxidized at C-1 and transaminated to give scyllo-inosamine. After phosphorylation, the compound is transamidinated by arginine. The same procedure is repeated at the C-3 position. The streptose moiety is made from D-glucose via a dTDP-glucose pathway. The exact biosynthetic route for the N-methyl-L-glucosamine moiety is unknown, though the biosynthetic gene cluster have been proposed.
